De Novo Triacylglycerol Biosynthesis TG(8:0/i-13:0/22:0) (SMP0037557, PW038460)

Organism: Homo sapiens
Category: Metabolic

Description
A triglyceride (TG, triacylglycerol, TAG, or triacylglyceride) is an ester derived from glycerol and three fatty acids. Triglycerides are the main constituents of body fat in humans and other animals, as well as vegetable fat. They are also present in the blood to enable the bidirectional transference of adipose fat and blood glucose from the liver, and are a major component of human skin oils. (Wikipedia) De novo biosynthesis of triglycerides is also known as the phosphatidic acid pathway, and it is mainly associated with the liver and adipose tissue. All membrane-localized enzymes are coloured dark green in the image. First, dihydroxyacetone phosphate (or glycerone phosphate) from glycolysis is used by the cytosolic enzyme glycerol-3-phosphate dehydrogenase [NAD(+)] to synthesize sn-glycerol 3-phosphate. Second, the mitochondrial outer membrane enzyme glycerol-3-phosphate acyltransferase esterifies an acyl-group to the sn-1 position of sn-glycerol 3-phosphate to form 1-acyl-sn-glycerol 3-phosphate (lysophosphatidic acid or LPA). The next three steps are localized to the endoplasmic reticulum membrane. The enzyme 1-acyl-sn-glycerol-3-phosphate acyltransferase converts LPA into phosphatidic acid (1,2-diacyl-sn-glycerol 3-phosphate) by esterifying an acyl-group to the sn-2 position of the glycerol backbone. Next, magnesium-dependent phosphatidate phosphatase catalyzes the conversion of phosphatidic acid into diacylglycerol. Last, the enzyme diacylglycerol O-acyltransferase synthesizes triacylglycerol from diacylglycerol and a fatty acyl-CoA.

Reactions and transport
1. NADH + Dihydroxyacetone phosphate + Hydrogen Ion => NAD + Glycerol 3-phosphate; enzyme: Glycerol-3-phosphate dehydrogenase [NAD(+)], cytoplasmic (GPD1)
2. Octanoyl-CoA + Glycerol 3-phosphate => Coenzyme A + LPA(8:0/0:0); enzyme: Glycerol-3-phosphate acyltransferase 1, mitochondrial (GPAM)
3. LPA(8:0/0:0) + Isotridecanoyl-CoA => Coenzyme A + PA(8:0/i-13:0); enzyme: 1-acyl-sn-glycerol-3-phosphate acyltransferase alpha (AGPAT1)
4. Water + PA(8:0/i-13:0) => DG(8:0/i-13:0/0:0) + Phosphate; enzyme: Phosphatidate phosphatase LPIN1 (LPIN1)
5. DG(8:0/i-13:0/0:0) + Docosanoyl-CoA => Coenzyme A + TG(8:0/i-13:0/22:0); enzyme: Diacylglycerol O-acyltransferase 1 (DGAT1)

Linked pathways
Glycolysis via Dihydroxyacetone phosphate

Proteins
Glycerol-3-phosphate acyltransferase 1, mitochondrial (GPAM, Q9HCL2); Glycerol-3-phosphate dehydrogenase [NAD(+)], cytoplasmic (GPD1, P21695); 1-acyl-sn-glycerol-3-phosphate acyltransferase alpha (AGPAT1, Q99943); Diacylglycerol O-acyltransferase 1 (DGAT1, O75907); Phosphatidate phosphatase LPIN1 (LPIN1, Q14693)

Metabolites
Coenzyme A; DG(8:0/i-13:0/0:0); Dihydroxyacetone phosphate; Docosanoyl-CoA; Glycerol 3-phosphate; Hydrogen Ion; Isotridecanoyl-CoA; LPA(8:0/0:0); NAD; NADH; Octanoyl-CoA; PA(8:0/i-13:0); Phosphate; TG(8:0/i-13:0/22:0); Water

References
PMID 18238778, PMID 21873652, PMID 16214399, PMID 8944226, PMID 24549054, PMID 7772607, PMID 14702039, PMID 17974005